AGORA 1.03 Alistipes indistinctus YIT 12060: Lipopolysaccharide biosynthesis
Organism: Alistipes indistinctus YIT 12060
30 reactions and 12 genes.

1. 3-deoxy-D-manno-octulosonic-acid 8-phosphate synthease, reversible (KDOPSr)
   D-Arabinose 5-phosphate + H2O + Phosphoenolpyruvate <-> 3-Deoxy-D-manno-octulosonate 8-phosphate + phosphate  (cytosol)
   Genes: g.27472.CDS.427

2. 3-deoxy-manno-octulosonate-8-phosphatase (KDOPP), EC 3.1.3.45
   H2O + 3-Deoxy-D-manno-octulosonate 8-phosphate -> 3-Deoxy-D-manno-2-octulosonate + phosphate  (cytosol)
   Genes: g.27472.CDS.1744

3. 3-deoxy-manno-octulosonate cytidylyltransferase (KDOCT2), EC 2.7.7.38
   CTP + 3-Deoxy-D-manno-2-octulosonate -> CMP-3-deoxy-D-manno-octulosonate + Diphosphate  (cytosol)
   Genes: g.27472.CDS.1989 or g.27472.CDS.1192

4. 3-deoxy-D-manno-octulosonic acid transferase (CDOSKT)
   CMP-3-deoxy-D-manno-octulosonate + KDO-lipid IV(A) <-> CMP + H+ + KDO(2)-lipid IV(A)  (cytosol)
   Genes: g.27472.CDS.736

5. Endotoxin Synthesis (lauroyl transferase) (EDTXS1), EC 2.3.1.241
   Dodecanoyl-ACP (n-C12:0ACP) + KDO(2)-lipid IV(A) -> acyl carrier protein + KDO(2)-lipid IV(A) with laurate  (cytosol)
   Genes: g.27472.CDS.2140

6. Endotoxin Synthesis (myristoyl transferase) (EDTXS2), EC 2.3.1.243
   KDO(2)-lipid IV(A) with laurate + Myristoyl-ACP (n-C14:0ACP) -> acyl carrier protein + KDO(2)-lipid (A)  (cytosol)
   Genes: unknown gene

7. heptosyltransferase I (LPS core synthesis) (HEPT1), EC 2.4
   ADP-L-glycero-D-manno-heptose + KDO(2)-lipid (A) -> ADP + H+ + heptosyl-kdo2-lipidA  (cytosol)
   Genes: unknown gene

8. heptosyltransferase II (LPS core synthesis) (HEPT2), EC 2
   ADP-L-glycero-D-manno-heptose + heptosyl-kdo2-lipidA -> ADP + H+ + heptosyl-heptosyl-kdo2-lipidA  (cytosol)
   Genes: unknown gene

9. LPS heptose kinase I (LPS core synthesis) (HEPK1)
   ATP + heptosyl-heptosyl-kdo2-lipidA -> ADP + H+ + phospho-heptosyl-heptosyl-kdo2-lipidA  (cytosol)
   Genes: unknown gene

10. heptosyltransferase III (LPS core synthesis) (HEPT3)
   ADP-L-glycero-D-manno-heptose + phospho-heptosyl-heptosyl-kdo2-lipidA -> ADP + H+ + heptosyl-phospho-heptosyl-heptosyl-kdo2-lipidA  (cytosol)
   Genes: unknown gene

11. LPS heptose kinase II (LPS core synthesis) (HEPK2)
   ATP + heptosyl-phospho-heptosyl-heptosyl-kdo2-lipidA -> ADP + H+ + phospho-heptosyl-phospho-heptosyl-heptosyl-kdo2-lipidA  (cytosol)
   Genes: unknown gene

12. 3-deoxy-D-manno-octulosonic acid transferase III (LPS core biosynthesis) (MOAT3C)
   CMP-3-deoxy-D-manno-octulosonate + phospho-heptosyl-phospho-heptosyl-heptosyl-kdo2-lipidA -> CMP + H+ + kdo-phospho-heptosyl-phospho-heptosyl-heptosyl-kdo2-lipidA  (cytosol)
   Genes: unknown gene

13. rhamnosyltransferase I (LPS core biosynthesis) (RHAT1)
   dTDP-L-rhamnose + kdo-phospho-heptosyl-phospho-heptosyl-heptosyl-kdo2-lipidA -> dTDP + H+ + inner core oligosaccharide lipid A (E coli)  (cytosol)
   Genes: unknown gene

14. glucosyltransferase I (LPS core synthesis) (GLCTR1)
   inner core oligosaccharide lipid A (E coli) + UDPglucose -> glucosyl-inner core oligosaccharide lipid A + H+ + UDP  (cytosol)
   Genes: unknown gene

15. galactosyltransferase I (LPS core synthesis) (GALT1)
   glucosyl-inner core oligosaccharide lipid A + UDPglucose -> galactosyl-glucosyl-inner core oligosaccharide lipid A + H+ + UDP  (cytosol)
   Genes: unknown gene

16. glucosyltransferase II (LPS core synthesis) (GLCTR2)
   galactosyl-glucosyl-inner core oligosaccharide lipid A + UDPglucose -> glucosyl-galactosyl-glucosyl-inner core oligosaccharide lipid A + H+ + UDP  (cytosol)
   Genes: unknown gene

17. glucosyltransferase III (LPS core synthesis) (GLCTR3)
   glucosyl-galactosyl-glucosyl-inner core oligosaccharide lipid A + UDPglucose -> glucosyl-glucosyl-galactosyl-glucosyl-inner core oligosaccharide lipid A + H+ + UDP  (cytosol)
   Genes: unknown gene

18. heptosyltransferase IV (LPS core synthesis) (HEPT4), EC 2.4.1.56
   ADP-L-glycero-D-manno-heptose + glucosyl-glucosyl-galactosyl-glucosyl-inner core oligosaccharide lipid A -> ADP + core oligosaccharide lipid A + H+  (cytosol)
   Genes: unknown gene

19. 3-deoxy-D-manno-octulosonic acid transferase (MOAT), EC 2.4.99.12
   CMP-3-deoxy-D-manno-octulosonate + 2,3,23-Tetrakis(beta-hydroxymyristoyl)-D-glucosaminyl-1,6-beta-D-glucosamine 1,4-bisphosphate -> CMP + H+ + KDO-lipid IV(A)  (cytosol)
   Genes: g.27472.CDS.736

20. sedoheptulose 7-phosphate isomerase (reversible) (S7PIr)
   Sedoheptulose 7-phosphate <-> D-Glycero-D-manno-heptose 7-phosphate  (cytosol)
   Genes: unknown gene

21. D-glycero-D-manno-heptose 7-phosphate kinase (GMHEPK)
   ATP + D-Glycero-D-manno-heptose 7-phosphate -> ADP + D-Glycero-D-manno-heptose 1,7-bisphosphate + H+  (cytosol)
   Genes: unknown gene

22. D-glycero-D-manno-heptose 1,7-bisphosphate phosphatase (GMHEPPA)
   D-Glycero-D-manno-heptose 1,7-bisphosphate + H2O -> D-Glycero-D-manno-heptose 1-phosphate + phosphate  (cytosol)
   Genes: g.27472.CDS.74

23. D-glycero-D-manno-hepose 1-phosphate adenyltransferase (GMHEPAT), EC 2.7.7.70
   ATP + D-Glycero-D-manno-heptose 1-phosphate + H+ -> ADP-D-glycero-D-manno-heptose + Diphosphate  (cytosol)
   Genes: unknown gene

24. ADP-D-glycero-D-manno-heptose epimerase (AGMHE), EC 5.1.3.20
   ADP-D-glycero-D-manno-heptose -> ADP-L-glycero-D-manno-heptose  (cytosol)
   Genes: unknown gene

25. dTDP-4-dehydrorhamnose reductase, reversible (TDPDRRr)
   dTDP-4-dehydro-6-deoxy-L-mannose(2-) + H+ + NADPH <-> dTDP-L-rhamnose + NADP+  (cytosol)
   Genes: g.27472.CDS.591 or g.27472.CDS.591

26. UDP-3-O-acetylglucosamine deacetylase (UHGADA), EC 3.5.1.108
   H2O + UDP-3-O-(3-hydroxytetradecanoyl)-N-acetylglucosamine -> acetate + UDP-3-O-(3-hydroxytetradecanoyl)-D-glucosamine  (cytosol)
   Genes: unknown gene

27. UDP-3-O-(3-hydroxymyristoyl)glucosamine acyltransferase (U23GAAT), EC 2.3.1.191
   (R)-3-Hydroxytetradecanoyl-[acyl-carrier protein] + UDP-3-O-(3-hydroxytetradecanoyl)-D-glucosamine -> acyl carrier protein + H+ + UDP-2,3-bis(3-hydroxytetradecanoyl)glucosamine  (cytosol)
   Genes: g.27472.CDS.2033

28. Lipid A disaccaride synthase (LPADSS), EC 2.4.1.182
   2,3-Bis(3-hydroxytetradecanoyl)-beta-D-glucosaminyl 1-phosphate + UDP-2,3-bis(3-hydroxytetradecanoyl)glucosamine -> H+ + Lipid A Disaccharide + UDP  (cytosol)
   Genes: g.27472.CDS.1974

29. Tetraacyldisaccharide 4kinase (TDSK), EC 2.7.1.130
   ATP + Lipid A Disaccharide -> ADP + H+ + 2,3,23-Tetrakis(beta-hydroxymyristoyl)-D-glucosaminyl-1,6-beta-D-glucosamine 1,4-bisphosphate  (cytosol)
   Genes: g.27472.CDS.499

30. UDP-sugar hydrolase (USHD), EC 3.6.1.54
   H2O + UDP-2,3-bis(3-hydroxytetradecanoyl)glucosamine -> 2 H+ + 2,3-Bis(3-hydroxytetradecanoyl)-beta-D-glucosaminyl 1-phosphate + UMP  (cytosol)
   Genes: g.27472.CDS.73